Histidine metabolism in Bacteroides nordii CL02T12C05
Subsystem of AGORA 1.03 Bacteroides nordii CL02T12C05, a genome-scale metabolic model of Bacteroides nordii CL02T12C05. It holds 15 reactions and 17 genes.

reaction | equation | compartment | EC | gene rule | PMID
ATP phosphoribosyltransferase | ATP + 5-Phospho-alpha-D-ribose 1-diphosphate → Diphosphate + 1-(5-Phosphoribosyl)-ATP | cytosol | 2.4.2.17 | 997884.3.peg.1880 or 997884.3.peg.3605 | -
phosphoribosyl-ATP pyrophosphatase | H2O + 1-(5-Phosphoribosyl)-ATP → H+ + Diphosphate + 1-(5-Phosphoribosyl)-AMP | cytosol | 3.6.1.31 | g.28918.CDS.3036 and g.28918.CDS.3036 | -
phosphoribosyl-AMP cyclohydrolase | H2O + 1-(5-Phosphoribosyl)-AMP → 1-(5-Phosphoribosyl)-5-[(5-phosphoribosylamino)methylideneamino]imidazole-4-carboxamide | cytosol | 3.5.4.19 | g.28918.CDS.3036 and g.28918.CDS.3036 | -
1-(5-phosphoribosyl)-5-[(5-phosphoribosylamino)methylideneamino)imidazole-4-carboxamide isomerase | 1-(5-Phosphoribosyl)-5-[(5-phosphoribosylamino)methylideneamino]imidazole-4-carboxamide ⇌ 5-[(5-phospho-1-deoxyribulos-1-ylamino)methylideneamino]-1-(5-phosphoribosyl)imidazole-4-carboxamide | cytosol | 5.3.1.16 | g.28918.CDS.3019 | -
Imidazole-glycerol-3-phosphate synthase | L-glutamine + 5-[(5-phospho-1-deoxyribulos-1-ylamino)methylideneamino]-1-(5-phosphoribosyl)imidazole-4-carboxamide → 5-Amino-1-(5-Phospho-D-ribosyl)imidazole-4-carboxamide + D-erythro-1-(Imidazol-4-yl)glycerol 3-phosphate + L-glutamate(1-) + H+ | cytosol | 2.4.2.-, 4.1.3.-, 4.3.2. | 997884.3.peg.3604 | -
imidazoleglycerol-phosphate dehydratase | D-erythro-1-(Imidazol-4-yl)glycerol 3-phosphate → H2O + 3-(Imidazol-4-yl)-2-oxopropyl phosphate | cytosol | 4.2.1.19 | 997884.3.peg.1883 | -
Histidinol-phosphate aminotransferase (EC 2.6.1.9) | 2-Oxoglutarate + L-Histidinol phosphate ⇌ L-glutamate(1-) + 3-(Imidazol-4-yl)-2-oxopropyl phosphate | cytosol | 2.6.1.9 | 997884.3.peg.1882 | -
histidinol-phosphatase | H2O + L-Histidinol phosphate → L-Histidinol + phosphate | cytosol | 3.1.3.15 | 997884.3.peg.1325 or 997884.3.peg.1883 or 997884.3.peg.3497 | -
histidinol dehydrogenase | H2O + L-Histidinol + 2 NAD+ → 3 H+ + L-histidine + 2 NADH | cytosol | 1.1.1.23 | 997884.3.peg.1881 or 997884.3.peg.3607 | -
Histidase | L-histidine → Ammonium + Urocanate | cytosol | - | g.28918.CDS.4217 | -
Urocanase | H2O + Urocanate → 4-Imidazolone-5-propanoate | cytosol | 4.2.1.49 | g.28918.CDS.4446 | -
Imidazolonepropionase | 4-Imidazolone-5-propanoate + H2O → N-Formimidoyl-L-glutamate + H+ | cytosol | 3.5.2, 3.5.2.7 | g.28918.CDS.4401 | -
formimidoylglutamase | N-Formimidoyl-L-glutamate + H2O + H+ → Formamide + L-glutamate(1-) | cytosol | 3.5.3.8 | g.28918.CDS.2098 or g.28918.CDS.4011 | -
L-histidinol:NAD+ oxidoreductase | L-Histidinol + NAD+ ⇌ H+ + L-Histidinal + NADH | cytosol | - | g.28918.CDS.1281 or g.28918.CDS.1281 | -
L-histidinal:NAD+ oxidoreductase | H2O + L-Histidinal + NAD+ → 2 H+ + L-histidine + NADH | cytosol | - | g.28918.CDS.1281 or g.28918.CDS.1281 | -

Genes: 997884.3.peg.1880, 997884.3.peg.3605, g.28918.CDS.2098, g.28918.CDS.4011, g.28918.CDS.4217, 997884.3.peg.1881, 997884.3.peg.3607, g.28918.CDS.1281, 997884.3.peg.1325, 997884.3.peg.1883, 997884.3.peg.3497, 997884.3.peg.1882, 997884.3.peg.3604, g.28918.CDS.4401, g.28918.CDS.3036, g.28918.CDS.3019, g.28918.CDS.4446